1121088.10 (emmamglass/ProbioticsAndWomensHealth): Histidine metabolism
Organism: Heyndrickxia coagulans DSM 1 = ATCC 7050
11 reactions and 12 genes.
The model file names no subsystems; reactions are grouped by the subsystem or pathway that their identifiers have in BiGG, VMH, KEGG or MetaCyc, so a group may be only a fragment of its pathway.
The model names genes by KEGG entries, such as bcoa:BF29_303. These are probably homologs, not this organism's own genes.

reaction | equation | compartment | EC | gene rule | PMID
rxn32516_c: Imidazole acetaldehyde:NAD+ oxidoreductase | Imidazole acetaldehyde + H2O + NAD <=> 4-Imidazoleacetate + NADH + 2 H+ | cytosol | 1.2.1.3 | bcoa:BF29_303 | -
rxn19213_c: Phosphoribosyladenosine Triphosphate:Pyrophosphate Phosphoribosyltransferase | ATP + PRPP => PPi + H+ + Phosphoribosyl-ATP | cytosol | 2.4.2.17 | bcoa:BF29_322 or bcoa:BF29_321 | -
rxn19898_c: Phosphoribosyl-Atp Pyrophosphatase | Phosphoribosyl-ATP + H2O => Phosphoribosyl-AMP + PPi + 2 H+ | cytosol | 3.6.1.31 | bcoa:BF29_328 | -
rxn30697_c: 1-(5-phospho-D-ribosyl)-AMP 1,6-hydrolase | H2O + Phosphoribosyl-AMP <=> phosphoribosylformiminoaicar-phosphate | cytosol | 3.5.4.19 | bcoa:BF29_328 | -
rxn20608_c: 1-(5-Phosphoribosyl)-5-[(5-Phosphoribosylamino)Methylideneamino]Imidazole-4-Carboxamide Ketol-Isomerase | phosphoribosylformiminoaicar-phosphate <=> phosphoribulosylformimino-AICAR-phosphate | cytosol | 5.3.1.16 | bcoa:BF29_326 | -
rxn19830_c: GLUTAMIDOTRANS-RXN | L-Glutamine + phosphoribulosylformimino-AICAR-phosphate => L-Glutamate + H+ + D-erythro-imidazol-glycerol-phosphate + AICAR | cytosol | 2.4.2.-, 4.1.3.-, 4.3.2.10 | rsy:RSUY_05230 or bcoa:BF29_325 or bcoa:BF29_327 | -
rxn38148_c: 5-Amino-2-oxopentanoate:2-oxoglutarate aminotransferase | imidazole acetol-phosphate + L-Glutamate <=> L-histidinol-phosphate + 2-Oxoglutarate | cytosol | 2.6.1.9 | bck:BCO26_1551 | -
rxn30698_c: HISTIDPHOS-RXN | H2O + L-histidinol-phosphate => L-Histidinol + Phosphate | cytosol | 3.1.3.15 | mpg:Theba_0771 | -
rxn19896_c: Histidinol dehydrogenase | NAD + L-Histidinol <=> NADH + H+ + L-Histidinal | cytosol | 1.1.1.23 | bcoa:BF29_323 | -
rxn19892_c: Histidinal dehydrogenase | L-Histidinal + H2O + NAD <=> L-Histidine + NADH + 2 H+ | cytosol | 1.1.1.23 | bcoa:BF29_323 | -
rxn30708_c: D-erythro-1-(Imidazol-4-yl)glycerol 3-phosphate hydro-lyase | D-erythro-imidazol-glycerol-phosphate => H2O + imidazole acetol-phosphate | cytosol | 4.2.1.19 | bcoa:BF29_324 | -

Genes: bcoa:BF29_328, bck:BCO26_1551, bcoa:BF29_303, bcoa:BF29_322, bcoa:BF29_321, bcoa:BF29_326, bcoa:BF29_324, rsy:RSUY_05230, bcoa:BF29_325, bcoa:BF29_327, mpg:Theba_0771, bcoa:BF29_323